Peptide metabolism in Bacillus cereus BAG3O 1
Subsystem of AGORA2 Bacillus cereus BAG3O 1, a genome-scale metabolic model of Bacillus cereus BAG3O 1, version 2.01. It holds 19 reactions and 10 genes.

1. alpha-amino acid:NAD+ oxidoreductase (deaminating) (AAAOR)
   alpha-Amino acid + H2O + NAD+ <-> 2-Oxocarboxylate + NADH + Ammonium  (cytosol)
   Genes: WP_016086354.1 or KQ1_RS20860

2. Hydrolysis of L-alanyl-L-aspartate (ALAASP1c), EC 3.4.11.23
   L-alanyl-L-aspartate + H2O <-> L-alanine + L-aspartate  (cytosol)
   Genes: (KQ1_RS28775 or KQ1_RS07590 or WP_016134026.1 or KQ1_RS00625) or KQ1_RS26740 or (KQ1_RS21030 or KQ1_RS19385) or KQ1_RS12070
   MetaNetX MNXR63966

3. Hydrolysis of L-alanyl-L-glutamine (ALAGLN1c), EC 3.4.11.23
   L-alanyl-L-glutamine + H2O <-> L-alanine + L-glutamine  (cytosol)
   Genes: (KQ1_RS28775 or WP_016134026.1 or KQ1_RS07590 or KQ1_RS00625) or KQ1_RS26740 or (KQ1_RS19385 or KQ1_RS21030) or KQ1_RS12070
   MetaNetX MNXR63967

4. Hydrolysis of L-alanyl-L-glutamate (ALAGLU1c), EC 3.4.11.23
   L-alanyl-L-glutamate + H2O <-> L-alanine + L-glutamate  (cytosol)
   Genes: (KQ1_RS00625 or KQ1_RS07590 or WP_016134026.1 or KQ1_RS28775) or KQ1_RS26740 or (KQ1_RS21030 or KQ1_RS19385) or KQ1_RS12070
   MetaNetX MNXR46338

5. Hydrolysis of L-alanylglycine (ALAGLY1c), EC 3.4.11.23
   L-alanylglycine + H2O <-> L-alanine + Glycine  (cytosol)
   Genes: (KQ1_RS00625 or KQ1_RS07590 or WP_016134026.1 or KQ1_RS28775) or KQ1_RS26740 or (KQ1_RS19385 or KQ1_RS21030) or KQ1_RS12070
   MetaNetX MNXR63968

6. Hydrolysis of L-alanyl-L-histidine (ALAHIS1c), EC 3.4.11.23
   L-alanyl-L-histidine + H2O <-> L-alanine + L-histidine  (cytosol)
   Genes: (KQ1_RS00625 or KQ1_RS07590 or WP_016134026.1 or KQ1_RS28775) or KQ1_RS26740 or (KQ1_RS19385 or KQ1_RS21030) or KQ1_RS12070
   MetaNetX MNXR63969

7. Hydrolysis of L-alanyl-L-leucine (ALALEU1c), EC 3.4.11.23
   L-alanyl-L-leucine + H2O <-> L-alanine + L-leucine  (cytosol)
   Genes: (KQ1_RS28775 or KQ1_RS07590 or WP_016134026.1 or KQ1_RS00625) or KQ1_RS26740 or (KQ1_RS19385 or KQ1_RS21030) or KQ1_RS12070
   MetaNetX MNXR14387

8. Hydrolysis of L-alanyl-L-threonine (ALATHR1c), EC 3.4.11.23
   L-alanyl-L-threonine + H2O <-> L-alanine + L-threonine  (cytosol)
   Genes: (WP_016134026.1 or KQ1_RS07590 or KQ1_RS28775 or KQ1_RS00625) or KQ1_RS26740 or (KQ1_RS19385 or KQ1_RS21030) or KQ1_RS12070
   MetaNetX MNXR80879

9. Hydrolysis of L-methionyl-L-alanine (METALA1c), EC 3.4.11.23
   H2O + L-methionyl-L-alanine <-> L-alanine + L-methionine  (cytosol)
   Genes: (KQ1_RS00625 or KQ1_RS28775 or KQ1_RS07590 or WP_016134026.1) or KQ1_RS26740 or (KQ1_RS21030 or KQ1_RS19385) or KQ1_RS12070
   MetaNetX MNXR80876

10. Hydrolysis of Glycyl-L-methionine (GLYMET1c), EC 3.4.11.23
   Glycyl-L-methionine + H2O <-> Glycine + L-methionine  (cytosol)
   Genes: (KQ1_RS00625 or WP_016134026.1 or KQ1_RS07590 or KQ1_RS28775) or KQ1_RS26740 or (KQ1_RS19385 or KQ1_RS21030) or KQ1_RS12070
   MetaNetX MNXR63965

11. Hydrolysis of Glycyl-L-asparagine (GLYASN1c), EC 3.4.11.23
   Glycyl-L-asparagine + H2O <-> L-asparagine + Glycine  (cytosol)
   Genes: (KQ1_RS07590 or WP_016134026.1 or KQ1_RS28775 or KQ1_RS00625) or KQ1_RS26740 or (KQ1_RS21030 or KQ1_RS19385) or KQ1_RS12070
   MetaNetX MNXR63971

12. Hydrolysis of Glycyl-L-aspartate (GLYASP1c), EC 3.4.11.23
   Glycyl-L-aspartate + H2O <-> L-aspartate + Glycine  (cytosol)
   Genes: (KQ1_RS00625 or KQ1_RS28775 or WP_016134026.1 or KQ1_RS07590) or KQ1_RS26740 or (KQ1_RS19385 or KQ1_RS21030) or KQ1_RS12070
   MetaNetX MNXR63975

13. Hydrolysis of Glycyl-L-glutamine (GLYGLN1c), EC 3.4.11.23
   Glycyl-L-glutamine + H2O <-> L-glutamine + Glycine  (cytosol)
   Genes: (KQ1_RS28775 or WP_016134026.1 or KQ1_RS07590 or KQ1_RS00625) or KQ1_RS26740 or (KQ1_RS19385 or KQ1_RS21030) or KQ1_RS12070
   MetaNetX MNXR63972

14. Hydrolysis of Glycyl-L-glutamate (GLYGLU1c), EC 3.4.11.23
   Glycyl-L-glutamate + H2O <-> L-glutamate + Glycine  (cytosol)
   Genes: (KQ1_RS07590 or WP_016134026.1 or KQ1_RS28775 or KQ1_RS00625) or KQ1_RS26740 or (KQ1_RS21030 or KQ1_RS19385) or KQ1_RS12070
   MetaNetX MNXR63973

15. Hydrolysis of Glycylleucine (GLYLEUHYDROc), EC 3.4.11.2
   Glycylleucine + H2O <-> Glycine + L-leucine  (cytosol)
   Genes: (KQ1_RS07590 or WP_016134026.1 or KQ1_RS28775 or KQ1_RS00625) or KQ1_RS26740 or (KQ1_RS19385 or KQ1_RS21030) or KQ1_RS12070
   MetaNetX MNXR100349

16. Hydrolysis of Glycylphenylalanine (GLYPHEHYc), EC 3.4.11.2
   Glycylphenylalanine + H2O <-> Glycine + L-phenylalanine  (cytosol)
   Genes: (KQ1_RS28775 or KQ1_RS07590 or WP_016134026.1 or KQ1_RS00625) or KQ1_RS26740 or (KQ1_RS19385 or KQ1_RS21030) or KQ1_RS12070
   MetaNetX MNXR100357

17. Hydrolysis of Prolylglycine (GLYPROPRO1c), EC 3.4.13.18
   Glycylproline + H2O <-> Glycine + L-proline  (cytosol)
   Genes: (KQ1_RS00625 or KQ1_RS28775 or WP_016134026.1 or KQ1_RS07590) or KQ1_RS26740 or (KQ1_RS19385 or KQ1_RS21030) or KQ1_RS12070
   MetaNetX MNXR100360

18. Hydrolysis of Glycyl-L-tyrosine (GLYTYR1c), EC 3.4.11.23
   Glycyl-L-tyrosine + H2O <-> Glycine + L-tyrosine  (cytosol)
   Genes: (WP_016134026.1 or KQ1_RS07590 or KQ1_RS28775 or KQ1_RS00625) or KQ1_RS26740 or (KQ1_RS19385 or KQ1_RS21030) or KQ1_RS12070
   MetaNetX MNXR29607

19. Gly-Cys aminopeptidase (AMPTASEGC)
   Gly-Cys + H2O -> L-cysteine + Glycine  (cytosol)
   Genes: (KQ1_RS00625 or KQ1_RS07590 or WP_016134026.1 or KQ1_RS28775) or KQ1_RS26740 or (KQ1_RS19385 or KQ1_RS21030) or KQ1_RS12070
   MetaNetX MNXR29604